NAD metabolism in Escherichia coli KTE156
Subsystem of AGORA2 Escherichia coli KTE156, a genome-scale metabolic model of Escherichia coli KTE156, version 2.01. It holds 19 reactions and 26 genes.

reaction | equation | compartment | EC | gene rule | PMID
ASPO1: L-aspartate oxidase | L-aspartate + Water + O2 -> Hydrogen peroxide + Ammonium + Oxaloacetate | cytosol | 1.4.3.16 | WP_001094491.1 or A31A_RS06900 | -
ASPO5: L-aspartate oxidase | L-aspartate + Fumarate -> proton + Iminoaspartate + Succinate | cytosol | 1.4.3.16 | - | -
QULNS: quinolinate synthase | Dihydroxyacetone phosphate + Iminoaspartate -> 2 Water + hydrogenphosphate + quinolinate(2-) | cytosol | 4.1.99.- | 1182730.3.1419.peg | -
NNDPR: Nicotinate-Nucleotide Diphosphorylase (Carboxylating) | 2 proton + 5-Phospho-alpha-D-ribose 1-diphosphate + quinolinate(2-) -> Carbon dioxide + Nicotinate D-ribonucleotide + Diphosphate | cytosol | 2.4.2.19 | 1182730.3.839.peg | -
NNATr: Nicotinate-Nucleotide Adenylyltransferase | ATP + proton + Nicotinate D-ribonucleotide -> Deamino-NAD+ + Diphosphate | cytosol | 2.7.7.1, 2.7.7.18 | 1182730.3.1321_4.peg | -
NADS1: NAD synthase (nh3) | ATP + Deamino-NAD+ + Ammonium -> AMP + proton + Nicotinamide adenine dinucleotide + Diphosphate | cytosol | 6.3.1.5, 6.3.5.1 | 1182730.3.2423.peg | -
NADS2: NAD Synthase (Glutamine-Hydrolysing) | ATP + Deamino-NAD+ + L-glutamine + Water -> AMP + L-glutamate + proton + Nicotinamide adenine dinucleotide + Diphosphate | cytosol | 6.3.5.1 | WP_000970102.1 | -
NNDMBRT: Nicotinate-nucleotide dimethylbenzimidazole phosphoribosyltransferase | 5,6-Dimethylbenzimidazole + Nicotinate D-ribonucleotide -> N1-(5-Phospho-alpha-D-ribosyl)-5,6-dimethylbenzimidazole + proton + Nicotinate | cytosol | 2.4.2.21 | A31A_RS09915 or WP_001166160.1 | -
NAPRT: NAPRTase | proton + Nicotinate + 5-Phospho-alpha-D-ribose 1-diphosphate -> Nicotinate D-ribonucleotide + Diphosphate | cytosol | 2.4.2.11 | WP_001307697.1 or A31A_RS14850 | -
NT5C: Nicotinate D-Ribonucleotide Phosphohydrolase | Water + Nicotinate D-ribonucleotide -> Nicotinate D-ribonucleoside + hydrogenphosphate | cytosol | 3.1.3.-, 3.1.3.5 | A31A_RS17000 | -
NP1_r: nucleotide phosphatase | proton + Nicotinate + alpha-D-Ribose 1-phosphate <-> Nicotinate D-ribonucleoside + hydrogenphosphate | cytosol | 2.4.2.1 | A31A_RS19230 or (WP_001572922.1 or WP_000224879.1) | -
ASPO6: L-aspartate oxidase | L-aspartate + O2 -> Hydrogen peroxide + proton + Iminoaspartate | cytosol | 1.4.3.16 | 1182730.3.3329.peg | -
NADK: NAD Kinase | ATP + Nicotinamide adenine dinucleotide -> ADP + proton + Nicotinamide adenine dinucleotide phosphate | cytosol | 2.7.1.23 | A31A_RS06720 | -
NADK2: NAD kinase (dTTP) | dTTP + Nicotinamide adenine dinucleotide -> dTDP + proton + Nicotinamide adenine dinucleotide phosphate | cytosol | 2.7.1.23 | A31A_RS06720 | -
NMNAT: nicotinamide-nucleotide adenylyltransferase | ATP + proton + NMN -> Nicotinamide adenine dinucleotide + Diphosphate | cytosol | 2.7.7.1, 2.7.7.18 | A31A_RS19200 or A31A_RS16365 | -
NMNPH: NMN phosphatase | ADP + proton + NMN -> ATP + N-Ribosylnicotinamide | cytosol | 3.1.3.2 | A31A_RS19200 or A31A_RS19035 | -
PNP: Purine-Nucleoside Phosphorylase | hydrogenphosphate + N-Ribosylnicotinamide <-> proton + Nicotinamide + alpha-D-Ribose 1-phosphate | cytosol | 2.4.2.-, 2.4.2.1 | A31A_RS19230 or (WP_000224879.1 or WP_001572922.1) | -
NNAM: nicotinamidase | Water + Nicotinamide -> Nicotinate + Ammonium | cytosol | 3.5.1.19 | A31A_RS11030 | -
THD1: NAD(P) transhydrogenase (B-specific) | Nicotinamide adenine dinucleotide + Nicotinamide adenine dinucleotide phosphate - reduced <-> Nicotinamide adenine dinucleotide - reduced + Nicotinamide adenine dinucleotide phosphate | cytosol | 1.6.1.1 | (WP_001120810.1 or A31A_RS00040) or A31A_RS11850 or (WP_000014036.1 or A31A_RS11855) | -

Genes: WP_001094491.1, A31A_RS06900, 1182730.3.3329.peg, A31A_RS06720, 1182730.3.2423.peg, WP_000970102.1, WP_001307697.1, A31A_RS14850, A31A_RS19200, A31A_RS16365, A31A_RS19035, A31A_RS11030, 1182730.3.1321_4.peg, A31A_RS09915, WP_001166160.1, 1182730.3.839.peg, A31A_RS19230, WP_001572922.1, WP_000224879.1, A31A_RS17000, 1182730.3.1419.peg, WP_001120810.1, A31A_RS00040, A31A_RS11850, WP_000014036.1, A31A_RS11855